L-asparagine degradation III (mammalian) in Phytophthora infestans
Subsystem of phaeogem Phytophthora infestans, a genome-scale metabolic model of Phytophthora infestans. It holds 3 reactions and 9 genes.

1. N4-(beta-N-Acetyl-D-glucosaminyl)-L-asparagine amidohydrolase (3.5.1.26-RXN)
   N4-(β-N-acetyl-D-glucosaminyl)-L-asparagine + H2O => H+ + N-acetyl-β-glucosaminylamine + L-aspartate  (cytosol)
   Genes: PITG_07039T0

2. L-Aspartate:2-oxoglutarate aminotransferase (ASPAMINOTRANS-RXN)
   L-aspartate + 2-oxoglutarate <=> oxaloacetate + L-glutamate  (cytosol)
   Genes: (PITG_02256T0) or (PITG_01195T0 and PITG_01188T0) or (PITG_14156T0) or (PITG_09778T0) or (PITG_01193T0) or (PITG_10610T0)

3. L-Asparagine amidohydrolase (ASPARAGHYD-RXN)
   L-asparagine + H2O => L-aspartate + ammonium  (cytosol)
   Genes: PITG_10270T0

Genes: PITG_07039T0, PITG_02256T0, PITG_01195T0, PITG_01188T0, PITG_14156T0, PITG_09778T0, PITG_01193T0, PITG_10610T0, PITG_10270T0